Folate biosynthesis in an organism or community that the file does not name
Subsystem of model_r1 (LabFisUFV/lista-GEM), a genome-scale metabolic model of an organism or community that the file does not name. It holds 12 reactions and 8 genes.

1. 4-amino-4-deoxychorismate synthase, EC 2.6.1.85
   chorismate + L-glutamine -> 4-amino-4-deoxychorismate + L-glutamate  (cytoplasm)
   Genes: ODQ76654.1
   Note: Included by getModelFromHomology

2. dihydrofolate synthase, EC 6.3.2.12
   7,8-dihydropteroate + ATP + L-glutamate -> ADP + dihydrofolic acid + H+ + phosphate  (cytoplasm)
   Genes: ODQ74510.1
   Note: Included by getModelFromHomology

3. dihydrofolate reductase, EC 1.5.1.3
   dihydrofolic acid + H+ + NADPH -> NADP(+) + THF  (cytoplasm)
   Genes: ODQ73079.1
   Note: Included by getModelFromHomology

4. tetrahydrofolate:L-glutamate gamma-ligase (ADP-forming), EC 6.3.2.17
   ATP + L-glutamate + THF <-> 5,6,7,8-tetrahydrofolyl-L-glutamic acid + ADP + H+ + phosphate  (cytoplasm)
   Genes: ODQ74510.1 or ODQ74828.1
   Note: Included by getModelFromHomology

5. dihydrofolate reductase, EC 1.5.1.3
   dihydrofolic acid + H+ + NADPH -> NADP(+) + THF  (mitochondrion)
   Genes: ODQ73079.1
   Note: Included by getModelFromHomology

6. dihydroneopterin aldolase, EC 2.5.1.15, 2.7.6.3, 4.1.2.25
   7,8-dihydroneopterin -> 2-amino-6-(hydroxymethyl)-7,8-dihydropteridin-4-ol + glycolaldehyde  (mitochondrion)
   Genes: ODQ70574.1
   Note: Included by getModelFromHomology

7. 2-amino-4-hydroxy-6-hydroxymethyldihydropteridine diphosphokinase, EC 2.5.1.15, 2.7.6.3, 4.1.2.25
   2-amino-6-(hydroxymethyl)-7,8-dihydropteridin-4-ol + ATP -> (2-amino-4-hydroxy-7,8-dihydropteridin-6-yl)methyl trihydrogen diphosphate + AMP + H+  (mitochondrion)
   Genes: ODQ70574.1
   Note: Included by getModelFromHomology

8. dihydropteroate synthase, EC 2.5.1.15, 2.7.6.3, 4.1.2.25
   (2-amino-4-hydroxy-7,8-dihydropteridin-6-yl)methyl trihydrogen diphosphate + 4-aminobenzoate -> 7,8-dihydropteroate + diphosphate  (mitochondrion)
   Genes: ODQ70574.1
   Note: Included by getModelFromHomology

9. dihydropteroate synthase, EC 2.5.1.15, 2.7.6.3, 4.1.2.25
   2-amino-6-(hydroxymethyl)-7,8-dihydropteridin-4-ol + 4-aminobenzoate -> 7,8-dihydropteroate + H2O  (mitochondrion)
   Genes: ODQ70574.1
   Note: Included by getModelFromHomology

10. GTP cyclohydrolase I, EC 3.5.4.16
   GTP + H2O -> 7,8-dihydroneopterin 3'-triphosphate + formate + H+  (cytoplasm)
   Genes: ODQ70737.1
   Note: Included by getModelFromHomology

11. alkaline phosphatase (dihydroneopterin), EC 3.1.3.1, 3.1.3.54, 3.1.7.6
   7,8-dihydroneopterin 3'-triphosphate + 3 H2O -> 7,8-dihydroneopterin + 2 H+ + 3 phosphate  (cytoplasm)
   Genes: ODQ74614.1
   Note: Included by getModelFromHomology

12. GTP cyclohydrolase II, EC 3.5.4.25
   GTP + 3 H2O -> 2,5-diamino-4-hydroxy-6-(5-phosphoribosylamino)pyrimidine + diphosphate + formate + 2 H+  (cytoplasm)
   Genes: ODQ73670.1
   Note: Included by getModelFromHomology